Methionine and cysteine metabolism in Salmonella enterica subsp enterica serovar Newport str CVM N1543
Subsystem of AGORA2 Salmonella enterica subsp enterica serovar Newport str CVM N1543, a genome-scale metabolic model of Salmonella enterica subsp enterica serovar Newport str CVM N1543, version 2.01. It holds 29 reactions and 39 genes.

1. Methyltransferase, EC 2.1.1.-
   5 Methyltetrahydropteroyltri L glutamate + S-Adenosyl-L-homocysteine + H+ <-> S-Adenosyl-L-methionine + Tetrahydropteroyltri L glutamate  (cytosol)
   Genes: WP_000154189.1 or SEEN543_RS04245
   MetaNetX MNXR29256

2. S-adenosyl-L-methionine:S-adenosyl-L-methionine 3-amino-3-carboxypropyltransferase
   3 S-Adenosyl-L-methionine <-> 3 5-Methylthioadenosine + 4 H+ + Nicotianamine  (cytosol)
   Genes: WP_000987842.1 or SEEN543_RS01685

3. Adenosylhomocysteinase, EC 3.3.1.1
   S-Adenosyl-L-homocysteine + H2O <-> Adenosine + L-homocysteine  (cytosol)
   Genes: WP_001007166.1
   MetaNetX MNXR578

4. Cystathionine Beta-Synthase, EC 4.2.1.22
   L-homocysteine + L-serine -> L-cystathionine + H2O  (cytosol)
   Genes: 858307.3.1243_5.peg or 858307.3.1254_7.peg or 858307.3.2037_7.peg
   Rhea 10115; KEGG R01290; MetaNetX MNXR97019

5. cystathionine b-lyase, EC 4.4.1.8
   L-cystathionine + H2O -> L-homocysteine + Ammonium + Pyruvate  (cytosol)
   Genes: 858307.3.3426_18.peg
   MetaNetX MNXR93712

6. Methionine Synthase, EC 2.1.1.13
   5-Methyltetrahydrofolate + L-homocysteine -> H+ + L-methionine + 5,6,7,8-Tetrahydrofolate  (cytosol)
   Genes: 858307.3.4079.peg
   Rhea 11175; KEGG R00946; MetaNetX MNXR101481

7. Methionine Adenosyltransferase, EC 2.5.1.6
   ATP + H2O + L-methionine -> S-Adenosyl-L-methionine + phosphate + Diphosphate  (cytosol)
   Genes: SEEN543_RS08925
   Rhea 21083; KEGG R00177; MetaNetX MNXR101407

8. methionine g lyase, EC 4.4.1.11
   H2O + L-methionine -> 2-Oxobutanoate + Methanethiol + Ammonium  (cytosol)
   Genes: WP_001128188.1 or SEEN543_RS23770
   MetaNetX MNXR83302

9. O-succinylhomoserine lyase (elimination), reversible, EC 4.2.99.9
   H2O + O-Succinyl-L-homoserine <-> 2-Oxobutanoate + H+ + Ammonium + Succinate  (cytosol)
   Genes: SEEN543_RS05985 or SEEN543_RS03355 or WP_000197217.1
   MetaNetX MNXR84197

10. O-succinylhomoserine lyase reversible, EC 4.2.99.9
   L-cysteine + O-Succinyl-L-homoserine <-> L-cystathionine + H+ + Succinate  (cytosol)
   Genes: WP_000197217.1 or SEEN543_RS05985 or SEEN543_RS03355
   MetaNetX MNXR15065

11. L-methionine methanethiol-lyase
   L-methionine <-> 2-Aminobut-2-enoate + Methanethiol  (cytosol)
   Genes: WP_001128188.1 or SEEN543_RS23770

12. L-methionine-S-oxide reductase, reversible, EC 1.8.4.13, 1.8.4.14
   L-Methionine Sulfoxide + Reduced thioredoxin <-> H2O + L-methionine + Oxidized thioredoxin  (cytosol)
   Genes: SEEN543_RS12250
   MetaNetX MNXR83306

13. cysteine synthase (Thiosulfate), EC 2.5.1.47
   O-Acetyl-L-serine + Reduced thioredoxin + thiosulfate(2-) <-> Acetate + L-cysteine + H+ + Sulfite + Oxidized thioredoxin  (cytosol)
   Genes: SEEN543_RS01685 or WP_000987842.1
   MetaNetX MNXR82091

14. Cysteine Desulfhydrase, EC 4.4.1.1
   L-cysteine + H2O -> Hydrogen sulfide + Ammonium + Pyruvate  (cytosol)
   Genes: SEEN543_RS08545 or WP_000130260.1
   MetaNetX MNXR82085

15. cysteine synthase, EC 2.5.1.47
   O-Acetyl-L-serine + Hydrogen sulfide -> Acetate + L-cysteine + H+  (cytosol)
   Genes: 858307.3.1243_5.peg or 858307.3.1254_7.peg or 858307.3.2037_7.peg
   MetaNetX MNXR30965

16. Cysteine Transaminase, EC 2.6.1.1, 2.6.1.3
   2-Oxoglutarate + L-cysteine <-> L-glutamate + 3-mercaptopyruvate  (cytosol)
   Genes: WP_000612080.1
   KEGG R00896; MetaNetX MNXR96990

17. 2-keto-4-methylthiobutyrate transamination, EC 2.6.1.5, 2.6.1.57
   2-keto-4-methylthiobutyrate + L-glutamate -> 2-Oxoglutarate + L-methionine  (cytosol)
   Genes: SEEN543_RS16380
   KEGG R07396; MetaNetX MNXR95923

18. 3-Mercaptopyruvate:Cyanide Sulfurtransferase, EC 2.8.1.2
   3-mercaptopyruvate + Sulfite -> Pyruvate + thiosulfate(2-)  (cytosol)
   Genes: WP_000090729.1 or SEEN543_RS17385
   Rhea 21743; KEGG R03105

19. 3-sulfolactate bisulfite-lyase
   3-Sulfolactate <-> H+ + Pyruvate + Sulfite  (cytosol)
   Genes: SEEN543_RS20950 or WP_001237787.1

20. 3-Mercaptolactate:NAD+ Oxidoreductase, EC 1.1.1.27
   3-Mercaptolactate + NAD+ <-> H+ + 3-mercaptopyruvate + NADH  (cytosol)
   Genes: SEEN543_RS05610
   MetaNetX MNXR69411

21. 3-Mercaptopyruvate Sulfurtransferase, EC 2.8.1.2
   hydrogen cyanide + 3-mercaptopyruvate -> H+ + Pyruvate + thiocyanate  (cytosol)
   Genes: WP_000090729.1 or SEEN543_RS17385
   KEGG R03106; MetaNetX MNXR101422

22. O-Acetyl-L-homoserine succinate-lyase (adding cysteine), EC 2.5.1.48
   O-Acetyl-L-homoserine + L-cysteine -> Acetate + L-cystathionine + H+  (cytosol)
   Genes: 858307.3.4527.peg
   MetaNetX MNXR79604

23. 5 methyltetrahydropteroyltriglutamate homocysteine S methyltransferase, EC 2.1.1.14
   5 Methyltetrahydropteroyltri L glutamate + L-homocysteine -> L-methionine + Tetrahydropteroyltri L glutamate  (cytosol)
   Genes: 858307.3.2313_18.peg
   MetaNetX MNXR7613

24. S-adenosylhomocysteine nucleosidase reversible, EC 3.2.2.9
   S-Adenosyl-L-homocysteine + H2O <-> Adenine + S-Ribosyl-L-homocysteine  (cytosol)
   Genes: SEEN543_RS14280 and SEEN543_RS14280
   MetaNetX MNXR579

25. S-ribosylhomocysteine cleavage enzyme, EC 4.4.1.21
   S-Ribosyl-L-homocysteine -> 4,5-dihydroxy-2,3-pentanedione + L-homocysteine  (cytosol)
   Genes: WP_001130194.1 or SEEN543_RS10490
   MetaNetX MNXR4623

26. homoserine O-succinyltransferase, EC 2.3.1.46
   L-homoserine + Succinyl-CoA -> CoA + O-Succinyl-L-homoserine  (cytosol)
   Genes: 858307.3.4087.peg
   MetaNetX MNXR3051

27. RE3009C
   Phosphoadenosine phosphosulfate + Reduced thioredoxin -> 2 H+ + adenosine 3,5-bismonophosphate(4-) + Sulfite + Oxidized thioredoxin  (cytosol)
   Genes: SEEN543_RS09795 and unknown gene
   MetaNetX MNXR83571

28. Serine acetyltransferase (EC 2.3.1.30)
   Acetyl-CoA + L-serine -> O-Acetyl-L-serine + CoA  (cytosol)
   Genes: 858307.3.4019_1.peg
   MetaNetX MNXR4808

29. L-Serine Ammonia-Lyase Ec:4.3.1.17
   L-serine -> Ammonium + Pyruvate  (cytosol)
   Genes: WP_000622071.1 or ((SEEN543_RS09620 or SEEN543_RS07915 or SEEN543_RS23035 or SEEN543_RS25110) and (SEEN543_RS25110 or SEEN543_RS23035 or SEEN543_RS07915 or SEEN543_RS09620))
   MetaNetX MNXR84190